# Metabolic pathways - Fictibacillus enclensis (part 6 of 6)
KEGG pathway fec01100
Organism: Fictibacillus enclensis (Prokaryotes > Bacteria > Bacilli > Fictibacillus)
Genes are placed on KEGG's reference pathway by orthology. The organism may not use every step.
Only part of this genome's gene assignments is listed here.

[Further reactions]
  (Indol-3-yl)acetamide <=> Indole-3-acetate. (Indol-3-yl)acetamide + H2O <=> Indole-3-acetate + Ammonia (R03096, EC 3.5.1.4). Catalysed by amidase: QNH15_02880.
  L-Formylkynurenine <=> Formylanthranilate. L-Formylkynurenine + H2O <=> Formylanthranilate + L-Alanine (R03936, EC 3.7.1.3). Catalysed by kynureninase: kynU.
  Formylanthranilate <=> Anthranilate. Formylanthranilate + H2O <=> Formate + Anthranilate (R00988, EC 3.5.1.9). Catalysed by arylformamidase: kynB.
  Anthranilate <=> L-Kynurenine. L-Kynurenine + H2O <=> Anthranilate + L-Alanine (R00987, EC 3.7.1.3). Catalysed by kynureninase: kynU.
  Nicotinate D-ribonucleoside <=> Nicotinate. Nicotinate D-ribonucleoside + Orthophosphate <=> Nicotinate + alpha-D-Ribose 1-phosphate + H+ (R02295, EC 2.4.2.1). Catalysed by purine-nucleoside phosphorylase: QNH15_14705, QNH15_14710.
  dGDP <=> dGTP. dGTP + Pyruvate <=> dGDP + Phosphoenolpyruvate (R01858, EC 2.7.1.40). Catalysed by pyruvate kinase: pyk.
  dGDP <=> dGMP. ATP + dGMP <=> ADP + dGDP (R02090, EC 2.7.4.8). Catalysed by guanylate kinase: gmk.
  dCDP <=> dCMP. ATP + dCMP <=> ADP + dCDP (R01665, EC 2.7.4.25). Catalysed by CMP/dCMP kinase: cmk.
  4-Methyl-2-oxopentanoate <=> L-Leucine. L-Leucine + H2O + NAD+ <=> 4-Methyl-2-oxopentanoate + Ammonia + NADH + H+ (R01088, EC 1.4.1.9). Catalysed by leucine dehydrogenase: bcd.
  Links Enzyme N6-(lipoyl)lysine + 4-Methyl-2-oxopentanoate and [Dihydrolipoyllysine-residue (2-methylpropanoyl)transferase] S-(3-methylbutanoyl)dihydrolipoyllysine. 4-Methyl-2-oxopentanoate + Enzyme N6-(lipoyl)lysine <=> [Dihydrolipoyllysine-residue (2-methylpropanoyl)transferase] S-(3-methylbutanoyl)dihydrolipoyllysine + CO2 (R01702, EC 1.2.4.4). Catalysed by 2-oxoisovalerate dehydrogenase E1 component subunit alpha: QNH15_14945; 2-oxoisovalerate dehydrogenase E1 component subunit beta: QNH15_14940.
  L-Alanine <=> Pyruvate. L-Alanine + NAD+ + H2O <=> Pyruvate + Ammonia + NADH + H+ (R00396, EC 1.4.1.1). Catalysed by alanine dehydrogenase: ald (QNH15_17555), ald (QNH15_25555).
  L-Alanine <=> D-Alanine (R00401, EC 5.1.1.1). Catalysed by alanine racemase: alr (QNH15_01240).
  Formate <=> CO2. Formate + NAD+ <=> H+ + CO2 + NADH (R00519, EC 1.17.1.9). Catalysed by formate dehydrogenase major subunit: fdhF (QNH15_12875), fdhF (QNH15_18440), fdhF (QNH15_23095), fdhF (QNH15_24490).
  4-Guanidinobutanamide <=> 4-Guanidinobutanoate. 4-Guanidinobutanamide + H2O <=> 4-Guanidinobutanoate + Ammonia (R03180, EC 3.5.1.4). Catalysed by amidase: QNH15_02880.
  D-Arginine <=> 5-Guanidino-2-oxopentanoate. D-Arginine + 2-Oxo acid <=> 5-Guanidino-2-oxopentanoate + D-Amino acid (R02924, EC 2.6.1.21). Catalysed by D-alanine transaminase: dat.
  Indole <=> L-Tryptophan. L-Serine + Indole <=> L-Tryptophan + H2O (R00674, EC 4.2.1.20). Catalysed by tryptophan synthase alpha chain: trpA; tryptophan synthase beta chain: trpB.
  Pyridoxamine phosphate <=> Pyridoxamine. ATP + Pyridoxamine <=> ADP + Pyridoxamine phosphate (R02493, EC 2.7.1.35). Catalysed by pyridoxine kinase: pdxK.
  D-Gluconic acid <=> 6-Phospho-D-gluconate. ATP + D-Gluconic acid <=> ADP + 6-Phospho-D-gluconate (R01737, EC 2.7.1.12). Catalysed by gluconokinase: gntK (QNH15_25110).
  O-Phospho-L-serine <=> L-Cysteine. O-Phospho-L-serine + Hydrogen sulfide <=> L-Cysteine + Orthophosphate (R07274, EC 2.5.1.47). Catalysed by cysteine synthase: cysK.
  Thiamine <=> 5-(2-Hydroxyethyl)-4-methylthiazole + 4-Amino-5-hydroxymethyl-2-methylpyrimidine. Thiamine + H2O <=> 4-Amino-5-hydroxymethyl-2-methylpyrimidine + 5-(2-Hydroxyethyl)-4-methylthiazole + H+ (R02133, EC 3.5.99.2). Catalysed by thiaminase (transcriptional activator TenA): tenA (QNH15_05720).
  N-Formyl-4-amino-5-aminomethyl-2-methylpyrimidine <=> 4-Amino-5-aminomethyl-2-methylpyrimidine. N-Formyl-4-amino-5-aminomethyl-2-methylpyrimidine + H2O <=> 4-Amino-5-aminomethyl-2-methylpyrimidine + Formate (R11313, EC 3.5.1.-). Catalysed by formylaminopyrimidine deformylase: QNH15_05715.
  4-Amino-5-aminomethyl-2-methylpyrimidine <=> 4-Amino-5-hydroxymethyl-2-methylpyrimidine. 4-Amino-5-aminomethyl-2-methylpyrimidine + H2O <=> 4-Amino-5-hydroxymethyl-2-methylpyrimidine + Ammonia (R09993, EC 3.5.99.2). Catalysed by thiaminase (transcriptional activator TenA): tenA.
  Thymidine <=> dTMP. ATP + Thymidine <=> ADP + dTMP (R01567, EC 2.7.1.21). Catalysed by thymidine kinase: QNH15_25210.
  3-Oxopimeloyl-CoA <=> Glutaryl-CoA. 3-Oxopimeloyl-CoA + CoA <=> Glutaryl-CoA + Acetyl-CoA (R05586, EC 2.3.1.16). Catalysed by acetyl-CoA acyltransferase: QNH15_20180.
  Allantoate <=> (S)-Ureidoglycine. Allantoate + H2O <=> (S)-Ureidoglycine + Ammonia + CO2 (R02423, EC 3.5.3.9). Catalysed by allantoate deiminase: QNH15_08270, QNH15_13790.
  Maltose <=> D-Glucose. Maltose + H2O <=> 2 D-Glucose (R00028, EC 3.2.1.20). Catalysed by alpha-glucosidase: QNH15_13420.
  S-Adenosyl-L-homocysteine <=> S-Inosyl-L-homocysteine. S-Adenosyl-L-homocysteine + H2O <=> S-Inosyl-L-homocysteine + Ammonia (R00193, EC 3.5.4.28). Catalysed by 5-methylthioadenosine/S-adenosylhomocysteine deaminase: QNH15_25355.
  Naringenin <=> Naringenin 7-O-beta-D-glucoside. Naringenin 7-O-beta-D-glucoside + H2O <=> Naringenin + beta-D-Glucose (R13081, EC 3.2.1.21). Catalysed by beta-glucosidase: QNH15_08350.
  (S)-4-Hydroxymandelonitrile <=> Dhurrin. Dhurrin + H2O <=> (S)-4-Hydroxymandelonitrile + beta-D-Glucose (R10035, EC 3.2.1.21). Catalysed by beta-glucosidase: QNH15_08350.
  Reduced FMN <=> FMN. Reduced FMN + NADP+ <=> FMN + NADPH + H+ (R05706, EC 1.5.1.38). Catalysed by FMN reductase: ssuE.
  Reduced FMN <=> Dimethylbenzimidazole. Reduced FMN + Oxygen <=> Dimethylbenzimidazole + D-Erythrose 4-phosphate + H2O (R09083, EC 1.13.11.79). Catalysed by 5,6-dimethylbenzimidazole synthase: bluB (QNH15_04725).
  Reduced FMN <=> Prenylated FMNH2. Dimethylallyl phosphate + Reduced FMN <=> Prenylated FMNH2 + Orthophosphate (R11225, EC 2.5.1.129). Catalysed by flavin prenyltransferase: QNH15_02570, QNH15_08865, QNH15_11965, QNH15_18305.
  Formaldehyde <=> Formate. Formaldehyde + NAD+ + H2O <=> Formate + NADH + H+ (R00604, EC 1.2.1.46). Catalysed by glutathione-independent formaldehyde dehydrogenase: fdhA (QNH15_16025).
  S-(Hydroxymethyl)glutathione <=> S-Formylglutathione. S-(Hydroxymethyl)glutathione + NAD+ <=> S-Formylglutathione + NADH + H+ (R06983, EC 1.1.1.284). Catalysed by S-(hydroxymethyl)glutathione dehydrogenase / alcohol dehydrogenase: QNH15_20760, QNH15_23060.
  Propanoate <=> Propanoyl-CoA. ATP + Propanoate + CoA <=> AMP + Diphosphate + Propanoyl-CoA (R00925, EC 6.2.1.1). Catalysed by acetyl-CoA synthetase: QNH15_17630, acsA.
  Propanoate <=> Propanoyl-CoA. Acetyl-CoA + Propanoate <=> Acetate + Propanoyl-CoA (R00928, EC 2.8.3.1). Catalysed by propionate CoA-transferase: QNH15_01685.
  Propanoate <=> Propanoyl phosphate. ATP + Propanoate <=> ADP + Propanoyl phosphate (R01353, EC 2.7.2.1). Catalysed by acetate kinase: QNH15_17595.
  D-Tagatose 6-phosphate <=> D-Tagatose 1,6-bisphosphate. D-Tagatose 6-phosphate + ATP <=> D-Tagatose 1,6-bisphosphate + ADP (R03236, EC 2.7.1.11). Catalysed by 6-phosphofructokinase 1: pfkA.
  D-Tagatose 6-phosphate <=> D-Tagatose 1,6-bisphosphate. CTP + D-Tagatose 6-phosphate <=> CDP + D-Tagatose 1,6-bisphosphate (R03237, EC 2.7.1.11). Catalysed by 6-phosphofructokinase 1: pfkA.
  D-Tagatose 6-phosphate <=> D-Tagatose 1,6-bisphosphate. UTP + D-Tagatose 6-phosphate <=> UDP + D-Tagatose 1,6-bisphosphate (R03238, EC 2.7.1.11). Catalysed by 6-phosphofructokinase 1: pfkA.
  D-Tagatose 6-phosphate <=> D-Tagatose 1,6-bisphosphate. ITP + D-Tagatose 6-phosphate <=> IDP + D-Tagatose 1,6-bisphosphate (R03239, EC 2.7.1.11). Catalysed by 6-phosphofructokinase 1: pfkA.
  myo-Inositol 4-phosphate <=> myo-Inositol. myo-Inositol 4-phosphate + H2O <=> myo-Inositol + Orthophosphate (R01186, EC 3.1.3.25). Catalysed by myo-inositol-1(or 4)-monophosphatase: QNH15_10375.
  Glycerone <=> Glycerone phosphate. Phosphoenolpyruvate + Glycerone <=> Pyruvate + Glycerone phosphate (R01012, EC 2.7.1.121). Catalysed by phosphoenolpyruvate---glycerone phosphotransferase subunit DhaK: QNH15_22185; phosphoenolpyruvate---glycerone phosphotransferase subunit DhaL: dhaL (QNH15_21635), dhaL (QNH15_22180).
  4-Aminobutyraldehyde <=> 4-Aminobutanoate. 4-Aminobutyraldehyde + NADP+ + H2O <=> 4-Aminobutanoate + NADPH + H+ (R01986, EC 1.2.1.3). Catalysed by aldehyde dehydrogenase (NAD+): QNH15_03740, QNH15_04900, QNH15_22700.
  4-Aminobutyraldehyde <=> 4-Aminobutanoate. 4-Aminobutyraldehyde + NAD+ + H2O <=> 4-Aminobutanoate + NADH + H+ (R02549, EC 1.2.1.3). Catalysed by aldehyde dehydrogenase (NAD+): QNH15_03740, QNH15_04900, QNH15_22700.
  5-Hydroxy-N-formylkynurenine <=> 5-Hydroxykynurenine. 5-Hydroxy-N-formylkynurenine + H2O <=> 5-Hydroxykynurenine + Formate (R04911, EC 3.5.1.9). Catalysed by arylformamidase: kynB.
  3,4-Dihydroxymandelaldehyde <=> 3,4-Dihydroxyphenylethyleneglycol. 3,4-Dihydroxyphenylethyleneglycol + NAD+ <=> 3,4-Dihydroxymandelaldehyde + NADH + H+ (R04880, EC 1.1.1.1). Catalysed by S-(hydroxymethyl)glutathione dehydrogenase / alcohol dehydrogenase: QNH15_20760, QNH15_23060; alcohol dehydrogenase, propanol-preferring: adhP.
  N-Methylhydantoin <=> N-Carbamoylsarcosine. ATP + N-Methylhydantoin + 2 H2O <=> ADP + Orthophosphate + N-Carbamoylsarcosine (R03187, EC 3.5.2.14). Catalysed by N-methylhydantoinase A: QNH15_23605; N-methylhydantoinase B: QNH15_23600.
  L-Glutamate 5-semialdehyde <=> L-Glutamate. L-Glutamate 5-semialdehyde + NAD+ + H2O <=> L-Glutamate + NADH + H+ (R00245, EC 1.2.1.88). Catalysed by 1-pyrroline-5-carboxylate dehydrogenase: pruA.
  D-Galactose <=> D-Tagatose (R13545, EC 5.3.1.4). Catalysed by L-arabinose isomerase: araA.
  UDP-L-arabinose <=> UDP-L-arabinofuranose (R09009, EC 5.4.99.9). Catalysed by UDP-galactopyranose mutase: glf.
  sn-Glycerol 3-phosphate <=> Glycerone phosphate. sn-Glycerol 3-phosphate + NAD+ <=> Glycerone phosphate + NADH + H+ (R00842, EC 1.1.1.94). Catalysed by glycerol-3-phosphate dehydrogenase (NAD(P)+): QNH15_14410.
  sn-Glycerol 3-phosphate <=> Glycerone phosphate. sn-Glycerol 3-phosphate + NADP+ <=> Glycerone phosphate + NADPH + H+ (R00844, EC 1.1.1.94). Catalysed by glycerol-3-phosphate dehydrogenase (NAD(P)+): QNH15_14410.
  sn-Glycerol 3-phosphate <=> Glycerol. ATP + Glycerol <=> ADP + sn-Glycerol 3-phosphate (R00847, EC 2.7.1.30). Catalysed by glycerol kinase: glpK (QNH15_24995).
  sn-Glycerol 3-phosphate <=> 1-Acyl-sn-glycerol 3-phosphate. Acyl phosphate + sn-Glycerol 3-phosphate <=> 1-Acyl-sn-glycerol 3-phosphate + Orthophosphate (R12241, EC 2.3.1.275). Catalysed by acyl phosphate:glycerol-3-phosphate acyltransferase: plsY (QNH15_12455), plsY (QNH15_14415).
  N-Acetyl-D-glucosamine 6-phosphate <=> N-Acetylmuramic acid 6-phosphate. (R)-Lactate + N-Acetyl-D-glucosamine 6-phosphate <=> N-Acetylmuramic acid 6-phosphate + H2O (R08555, EC 4.2.1.126). Catalysed by N-acetylmuramic acid 6-phosphate etherase: murQ (QNH15_18150).
  Ethanolamine <=> Acetaldehyde. Ethanolamine <=> Acetaldehyde + Ammonia (R00749, EC 4.3.1.7). Catalysed by ethanolamine ammonia-lyase large subunit: QNH15_23505; ethanolamine ammonia-lyase small subunit: eutC (QNH15_23510); ethanolamine utilization protein EutA: QNH15_23500.
  CDP-diacylglycerol <=> Phosphatidylglycerophosphate. CDP-diacylglycerol + sn-Glycerol 3-phosphate <=> CMP + Phosphatidylglycerophosphate (R01801, EC 2.7.8.5). Catalysed by CDP-diacylglycerol---glycerol-3-phosphate 3-phosphatidyltransferase: pgsA (QNH15_11450).
  Phosphatidylglycerophosphate <=> Phosphatidylglycerol. Phosphatidylglycerophosphate + H2O <=> Phosphatidylglycerol + Orthophosphate (R02029, EC 3.1.3.27). Catalysed by phosphatidylglycerophosphatase: QNH15_15765.
  Cardiolipin <=> Phosphatidylglycerol. 2 Phosphatidylglycerol <=> Cardiolipin + Glycerol (R07390, EC 2.7.8.-). Catalysed by cardiolipin synthase A/B: cls (QNH15_21435), cls (QNH15_25305).
  D-Glucose 6-phosphate <=> D-Glucose. ATP + D-Glucose <=> ADP + D-Glucose 6-phosphate (R00299, EC 2.7.1.2). Catalysed by glucokinase: QNH15_15260, QNH15_21780, QNH15_25795.
  D-Ornithine <=> D-Arginine. D-Arginine + H2O <=> D-Ornithine + Urea (R02458, EC 3.5.3.10). Catalysed by guanidinobutyrase / D-arginase: speB (QNH15_18130).
  D-Ornithine <=> 5-Amino-2-oxopentanoic acid. D-Ornithine + 2-Oxo acid <=> 5-Amino-2-oxopentanoic acid + D-Amino acid (R02459, EC 2.6.1.21). Catalysed by D-alanine transaminase: dat.
  ITP <=> IDP. ITP + H2O <=> IDP + Orthophosphate (R00719, EC 3.6.1.73). Catalysed by inosine/xanthosine triphosphatase: QNH15_17790.
  ITP <=> IDP. ATP + IDP <=> ADP + ITP (R00722, EC 2.7.4.6). Catalysed by nucleoside-diphosphate kinase: ndk.
  Ethanol <=> Acetaldehyde. Ethanol + NADP+ <=> Acetaldehyde + NADPH + H+ (R00746, EC 1.1.1.2). Catalysed by alcohol dehydrogenase (NADP+): QNH15_20910.
  Ethanol <=> Acetaldehyde. Ethanol + NAD+ <=> Acetaldehyde + NADH + H+ (R00754, EC 1.1.1.1). Catalysed by S-(hydroxymethyl)glutathione dehydrogenase / alcohol dehydrogenase: QNH15_20760, QNH15_23060; alcohol dehydrogenase, propanol-preferring: adhP.
  D-Ribose <=> D-Ribose 5-phosphate. ATP + D-Ribose <=> ADP + D-Ribose 5-phosphate (R01051, EC 2.7.1.15). Catalysed by ribokinase: rbsK (QNH15_24180).
  Butanoylphosphate <=> Butanoyl-CoA. Butanoyl-CoA + Orthophosphate <=> CoA + Butanoylphosphate (R01174, EC 2.3.1.19). Catalysed by phosphate butyryltransferase: yqiS (QNH15_14965).
  Acyl-[acyl-carrier protein] <=> trans-2,3-Dehydroacyl-[acyl-carrier protein]. Acyl-[acyl-carrier protein] + NADP+ <=> trans-2,3-Dehydroacyl-[acyl-carrier protein] + NADPH + H+ (R01404, EC 1.3.1.10, 1.3.1.104). Catalysed by enoyl-[acyl-carrier protein] reductase I: fabI; enoyl-[acyl-carrier protein] reductase III: fabL.
  2-Dehydro-3-deoxy-D-xylonate <=> 2,5-Dioxopentanoate. 2-Dehydro-3-deoxy-D-xylonate <=> 2,5-Dioxopentanoate + H2O (R09186, EC 4.2.1.141). Catalysed by 2-dehydro-3-deoxy-D-arabinonate dehydratase: QNH15_23735.
  D-Xylose <=> D-Xylulose (R01432, EC 5.3.1.5). Catalysed by xylose isomerase: xylA.
  Cob(I)alamin <=> Cobamide coenzyme. ATP + Cob(I)alamin <=> Triphosphate + Cobamide coenzyme (R01492, EC 2.5.1.17). Catalysed by cob(I)alamin adenosyltransferase: cobO.
  Butanoylphosphate <=> Butanoic acid. ATP + Butanoic acid <=> ADP + Butanoylphosphate (R01688, EC 2.7.2.7). Catalysed by butyrate kinase: buk (QNH15_14955).
  Butanoic acid <=> Butanoyl-CoA. Butanoyl-CoA + Acetate <=> Butanoic acid + Acetyl-CoA (R01179, EC 2.8.3.8). Catalysed by acetate CoA/acetoacetate CoA-transferase beta subunit: QNH15_18285.
  (R)-S-Lactoylglutathione <=> (R)-Lactate. (R)-S-Lactoylglutathione + H2O <=> Glutathione + (R)-Lactate (R01736, EC 3.1.2.6). Catalysed by hydroxyacylglutathione hydrolase: QNH15_15235.
  2-Keto-D-gluconic acid <=> D-Gluconic acid. D-Gluconic acid + NADP+ <=> 2-Keto-D-gluconic acid + NADPH + H+ (R01739, EC 1.1.1.215). Catalysed by glyoxylate/hydroxypyruvate/2-ketogluconate reductase: QNH15_24210.
  Imidazole-4-acetaldehyde <=> Imidazole-4-acetate. Imidazole-4-acetaldehyde + NAD+ + H2O <=> Imidazole-4-acetate + NADH + H+ (R04065, EC 1.2.1.3). Catalysed by aldehyde dehydrogenase (NAD+): QNH15_03740, QNH15_04900, QNH15_22700.
  (S)-Lactaldehyde <=> (S)-Lactate. (S)-Lactaldehyde + NAD+ + H2O <=> (S)-Lactate + NADH + H+ (R01446, EC 1.2.1.22). Catalysed by lactaldehyde dehydrogenase / glycolaldehyde dehydrogenase: aldA.
  (S)-Lactaldehyde <=> Methylglyoxal. (S)-Lactaldehyde + NADP+ <=> Methylglyoxal + NADPH + H+ (R02260, EC 1.1.1.283). Catalysed by methylglyoxal/glyoxal reductase: QNH15_02460, QNH15_05995, QNH15_06110, QNH15_16485.
  Nicotinamide-beta-riboside <=> Nicotinamide. Nicotinamide-beta-riboside + Orthophosphate <=> Nicotinamide + alpha-D-Ribose 1-phosphate (R02294, EC 2.4.2.1). Catalysed by purine-nucleoside phosphorylase: QNH15_14705, QNH15_14710.
  Propane-1,2-diol <=> Propanal. Propane-1,2-diol <=> Propanal + H2O (R02376, EC 4.2.1.28). Catalysed by propanediol dehydratase medium subunit: QNH15_13745; propanediol dehydratase small subunit: QNH15_13740.
  Propane-1-ol <=> Propanal. Propane-1-ol + NAD+ <=> Propanal + NADH + H+ (R02377, EC 1.1.1.202). Catalysed by 1,3-propanediol dehydrogenase: QNH15_11615, QNH15_24060.
  Deoxycytidine <=> Deoxyuridine. Deoxycytidine + H2O <=> Deoxyuridine + Ammonia (R02485, EC 3.5.4.5). Catalysed by cytidine deaminase: QNH15_15575.
  Deoxyuridine <=> dUMP. ATP + Deoxyuridine <=> ADP + dUMP (R02099, EC 2.7.1.21). Catalysed by thymidine kinase: QNH15_25210.
  Deoxyuridine <=> Uracil. Deoxyuridine + Orthophosphate <=> Uracil + 2-Deoxy-D-ribose 1-phosphate (R02484, EC 2.4.2.1). Catalysed by purine-nucleoside phosphorylase: QNH15_14705, QNH15_14710.
  (R)-S-Lactoylglutathione <=> Methylglyoxal. (R)-S-Lactoylglutathione <=> Glutathione + Methylglyoxal (R02530, EC 4.4.1.5). Catalysed by lactoylglutathione lyase: QNH15_01155, QNH15_02735.
  2-Deoxy-D-ribose 1-phosphate <=> 2-Deoxy-D-ribose 5-phosphate (R02749, EC 5.4.2.7). Catalysed by phosphopentomutase: deoB.
  2-Deoxy-D-ribose 5-phosphate <=> D-Glyceraldehyde 3-phosphate. 2-Deoxy-D-ribose 5-phosphate <=> D-Glyceraldehyde 3-phosphate + Acetaldehyde (R01066, EC 4.1.2.4). Catalysed by deoxyribose-phosphate aldolase: deoC (QNH15_03255), deoC (QNH15_15635).
  2-Deoxy-D-ribose 5-phosphate <=> Deoxyribose. 2-Deoxy-D-ribose 5-phosphate + ADP <=> Deoxyribose + ATP (R02750, EC 2.7.1.15, 2.7.1.229). Catalysed by ribokinase: rbsK; deoxyribokinase: rbsK (QNH15_02795).
  3-Oxoacyl-[acyl-carrier protein] <=> (3R)-3-Hydroxyacyl-[acyl-carrier protein]. (3R)-3-Hydroxyacyl-[acyl-carrier protein] + NADP+ <=> 3-Oxoacyl-[acyl-carrier protein] + NADPH + H+ (R02767, EC 1.1.1.100). Catalysed by 3-oxoacyl-[acyl-carrier protein] reductase: QNH15_23665.
  (3R)-3-Hydroxyacyl-[acyl-carrier protein] <=> trans-2,3-Dehydroacyl-[acyl-carrier protein]. (3R)-3-Hydroxyacyl-[acyl-carrier protein] <=> trans-2,3-Dehydroacyl-[acyl-carrier protein] + H2O (R10208, EC 4.2.1.59). Catalysed by 3-hydroxyacyl-[acyl-carrier-protein] dehydratase: fabZ.
  UDP-N-acetylmuramoyl-L-alanine <=> UDP-N-acetylmuramoyl-L-alanyl-D-glutamate. ATP + UDP-N-acetylmuramoyl-L-alanine + D-Glutamate <=> ADP + Orthophosphate + UDP-N-acetylmuramoyl-L-alanyl-D-glutamate (R02783, EC 6.3.2.9). Catalysed by UDP-N-acetylmuramoylalanine--D-glutamate ligase: murD (QNH15_10650).
  UDP-N-acetylmuramoyl-L-alanyl-gamma-D-glutamyl-L-lysine <=> UDPMurNAc(oyl-L-Ala-D-gamma-Glu-L-Lys-D-Ala-D-Ala). ATP + UDP-N-acetylmuramoyl-L-alanyl-gamma-D-glutamyl-L-lysine + D-Alanyl-D-alanine <=> ADP + Orthophosphate + UDPMurNAc(oyl-L-Ala-D-gamma-Glu-L-Lys-D-Ala-D-Ala) (R04573, EC 6.3.2.10). Catalysed by UDP-N-acetylmuramoyl-tripeptide--D-alanyl-D-alanine ligase: murF.
  UDPMurNAc(oyl-L-Ala-D-gamma-Glu-L-Lys-D-Ala-D-Ala) <=> MurAc(oyl-L-Ala-D-gamma-Glu-L-Lys-D-Ala-D-Ala)-diphospho-undecaprenol. UDPMurNAc(oyl-L-Ala-D-gamma-Glu-L-Lys-D-Ala-D-Ala) + di-trans,poly-cis-Undecaprenyl phosphate <=> UMP + MurAc(oyl-L-Ala-D-gamma-Glu-L-Lys-D-Ala-D-Ala)-diphospho-undecaprenol (R05629, EC 2.7.8.13). Catalysed by phospho-N-acetylmuramoyl-pentapeptide-transferase: mraY.
  MurAc(oyl-L-Ala-D-gamma-Glu-L-Lys-D-Ala-D-Ala)-diphospho-undecaprenol <=> Undecaprenyl-diphospho-N-acetylmuramoyl-(N-acetylglucosamine)-L-alanyl-gamma-D-glutamyl-L-lysyl-D-alanyl-D-alanine. MurAc(oyl-L-Ala-D-gamma-Glu-L-Lys-D-Ala-D-Ala)-diphospho-undecaprenol + UDP-N-acetyl-alpha-D-glucosamine <=> Undecaprenyl-diphospho-N-acetylmuramoyl-(N-acetylglucosamine)-L-alanyl-gamma-D-glutamyl-L-lysyl-D-alanyl-D-alanine + UDP (R05662, EC 2.4.1.227). Catalysed by UDP-N-acetylglucosamine--N-acetylmuramyl-(pentapeptide) pyrophosphoryl-undecaprenol N-acetylglucosamine transferase: murG.
  Pantetheine <=> Pantetheine 4'-phosphate. ATP + Pantetheine <=> ADP + Pantetheine 4'-phosphate (R02971, EC 2.7.1.33). Catalysed by type I pantothenate kinase: coaA.
  UDP-N-acetylmuramoyl-L-alanine <=> UDP-N-acetylmuramate. ATP + UDP-N-acetylmuramate + L-Alanine <=> ADP + Orthophosphate + UDP-N-acetylmuramoyl-L-alanine (R03193, EC 6.3.2.8). Catalysed by UDP-N-acetylmuramate--alanine ligase: murC (QNH15_17750).
  4-Trimethylammoniobutanal <=> 4-Trimethylammoniobutanoate. 4-Trimethylammoniobutanal + NAD+ + H2O <=> 4-Trimethylammoniobutanoate + NADH + H+ (R03283, EC 1.2.1.3). Catalysed by aldehyde dehydrogenase (NAD+): QNH15_03740, QNH15_04900, QNH15_22700.
  Carbamate <=> Carbamoyl phosphate. ATP + Carbamate <=> ADP + Carbamoyl phosphate (R01395, EC 6.3.5.5). Catalysed by carbamoyl-phosphate synthase small subunit: QNH15_10785.
  D-Allose 6-phosphate <=> D-Allulose 6-phosphate (R09030, EC 5.3.1.6). Catalysed by ribose 5-phosphate isomerase B: rpiB.
  Hydrogen selenide <=> Selenophosphoric acid. ATP + Hydrogen selenide + H2O <=> AMP + Selenophosphoric acid + Orthophosphate (R03595, EC 2.7.9.3). Catalysed by selenide, water dikinase: selD (QNH15_12160).
  Selenophosphoric acid <=> L-Selenocysteinyl-tRNA(Sec). L-Seryl-tRNA(Sec) + Selenophosphoric acid <=> L-Selenocysteinyl-tRNA(Sec) + Orthophosphate (R08219, EC 2.9.1.1). Catalysed by L-seryl-tRNA(Ser) seleniumtransferase: selA (QNH15_12165).
  Glutaminyl-tRNA <=> L-Glutamine. ATP + L-Glutamine + tRNA(Gln) <=> AMP + Diphosphate + Glutaminyl-tRNA (R03652, EC 6.1.1.18). Catalysed by glutaminyl-tRNA synthetase: QNH15_03640.
  Phylloquinone <=> Phylloquinol. Phylloquinone + NADH + H+ <=> Phylloquinol + NAD+ (R03816, EC 1.6.5.2). Catalysed by NAD(P)H dehydrogenase (quinone): QNH15_09445; NAD(P)H dehydrogenase (quinone): QNH15_03345, wrbA.
  Glutaminyl-tRNA <=> L-Glutamyl-tRNA(Gln). Glutaminyl-tRNA + L-Glutamate + Orthophosphate + ADP <=> L-Glutamyl-tRNA(Gln) + L-Glutamine + ATP + H2O (R03905, EC 6.3.5.7). Catalysed by aspartyl-tRNA(Asn)/glutamyl-tRNA(Gln) amidotransferase subunit B: gatB (QNH15_02305); aspartyl-tRNA(Asn)/glutamyl-tRNA(Gln) amidotransferase subunit C: gatC (QNH15_02295).
  L-Glutamyl-tRNA(Gln) <=> L-Glutamate. ATP + L-Glutamate + tRNA(Gln) <=> AMP + Diphosphate + L-Glutamyl-tRNA(Gln) (R03651, EC 6.1.1.24). Catalysed by nondiscriminating glutamyl-tRNA synthetase: gltX.
  2-Methylbut-2-enoyl-CoA <=> (S)-2-Methylbutanoyl-CoA. (S)-2-Methylbutanoyl-CoA + Acceptor <=> 2-Methylbut-2-enoyl-CoA + Reduced acceptor (R03172, EC 1.3.8.7). Catalysed by acyl-CoA dehydrogenase: QNH15_12990.
  5-Hydroxyindoleacetaldehyde <=> 5-Hydroxyindoleacetate. 5-Hydroxyindoleacetaldehyde + NAD+ + H2O <=> 5-Hydroxyindoleacetate + H+ + NADH (R04903, EC 1.2.1.3). Catalysed by aldehyde dehydrogenase (NAD+): QNH15_03740, QNH15_04900, QNH15_22700.
  L-Selenocystathionine <=> Selenohomocysteine. L-Selenocystathionine + H2O <=> Selenohomocysteine + Ammonia + Pyruvate (R04941, EC 4.4.1.13). Catalysed by cysteine-S-conjugate beta-lyase: metC; cysteine-S-conjugate beta-lyase: QNH15_12850.
  Selenohomocysteine <=> L-Selenomethionine. Selenohomocysteine + 5-Methyltetrahydropteroyltri-L-glutamate <=> L-Selenomethionine + Tetrahydropteroyltri-L-glutamate (R09365, EC 2.1.1.13). Catalysed by 5-methyltetrahydrofolate--homocysteine methyltransferase: metH.
  L-Selenomethionine <=> Methaneselenol. L-Selenomethionine + H2O <=> Methaneselenol + Ammonia + 2-Oxobutanoate (R04770, EC 4.4.1.11). Catalysed by methionine-gamma-lyase: megL.
  L-Selenomethionine <=> Selenomethionyl-tRNA(Met). ATP + L-Selenomethionine + tRNA(Met) <=> AMP + Diphosphate + Selenomethionyl-tRNA(Met) (R04773, EC 6.1.1.10). Catalysed by methionyl-tRNA synthetase: metG (QNH15_00215), metG (QNH15_06500).
  trans-3-Chloroacrylic acid <=> trans-3-Chloroallyl aldehyde. trans-3-Chloroallyl aldehyde + H2O <=> trans-3-Chloroacrylic acid + 2 H+ (R05237, EC 1.2.1.3). Catalysed by aldehyde dehydrogenase (NAD+): QNH15_03740, QNH15_04900, QNH15_22700.
  trans-3-Chloroallyl aldehyde <=> trans-3-Chloro-2-propene-1-ol. trans-3-Chloro-2-propene-1-ol + NAD+ <=> trans-3-Chloroallyl aldehyde + NADH + H+ (R05233, EC 1.1.1.1). Catalysed by S-(hydroxymethyl)glutathione dehydrogenase / alcohol dehydrogenase: QNH15_20760, QNH15_23060; alcohol dehydrogenase, propanol-preferring: adhP.
  cis-3-Chloroacrylic acid <=> cis-3-Chloroallyl aldehyde. cis-3-Chloroallyl aldehyde + H2O <=> cis-3-Chloroacrylic acid + 2 H+ (R05238, EC 1.2.1.3). Catalysed by aldehyde dehydrogenase (NAD+): QNH15_03740, QNH15_04900, QNH15_22700.
  cis-3-Chloroallyl aldehyde <=> cis-3-Chloro-2-propene-1-ol. cis-3-Chloro-2-propene-1-ol + NAD+ <=> cis-3-Chloroallyl aldehyde + NADH + H+ (R05234, EC 1.1.1.1). Catalysed by S-(hydroxymethyl)glutathione dehydrogenase / alcohol dehydrogenase: QNH15_20760, QNH15_23060; alcohol dehydrogenase, propanol-preferring: adhP.
  Chloroacetic acid <=> Chloroacetaldehyde. Chloroacetaldehyde + NAD+ + H2O <=> Chloroacetic acid + NADH + H+ (R05286, EC 1.2.1.3). Catalysed by aldehyde dehydrogenase (NAD+): QNH15_03740, QNH15_04900, QNH15_22700.
  L-Allothreonine <=> Glycine. L-Allothreonine <=> Glycine + Acetaldehyde (R06171, EC 4.1.2.48). Catalysed by threonine aldolase: ltaE.
  3-Fluoro-cis,cis-muconate <=> 4-Fluoromuconolactone (R08116, EC 5.5.1.1). Catalysed by muconate cycloisomerase: QNH15_18280.
  1D-chiro-Inositol <=> 1-Keto-D-chiro-inositol. 1D-chiro-Inositol + NAD+ <=> 1-Keto-D-chiro-inositol + NADH + H+ (R09951, EC 1.1.1.369). Catalysed by myo-inositol 2-dehydrogenase / D-chiro-inositol 1-dehydrogenase: QNH15_01825.
  Linamarin <=> Acetone cyanohydrin. Linamarin + H2O <=> Acetone cyanohydrin + beta-D-Glucose (R10040, EC 3.2.1.21). Catalysed by beta-glucosidase: QNH15_08350.
  2-Oxoglutaryl-CoA <=> 2-Oxoglutarate. 2-Oxoglutaryl-CoA + H2O <=> 2-Oxoglutarate + CoA (R10210). Catalysed by 2-oxoglutaroyl-CoA hydrolase: QNH15_24075.
  (S)-2-Aminobutanoate <=> 2-Oxobutanoate. (S)-2-Aminobutanoate + 2-Oxoglutarate <=> 2-Oxobutanoate + L-Glutamate (R10991, EC 2.6.1.42). Catalysed by branched-chain amino acid aminotransferase: ilvE.
  Isomaltose <=> D-Glucose. Isomaltose + H2O <=> alpha-D-Glucose + D-Glucose (R01718, EC 3.2.1.10). Catalysed by oligo-1,6-glucosidase: QNH15_25445.
  Acyl-[acyl-carrier protein] <=> Acyl phosphate. Acyl-[acyl-carrier protein] + Orthophosphate <=> Acyl phosphate + Acyl-carrier protein (R12240, EC 2.3.1.274). Catalysed by phosphate acyltransferase: plsX (QNH15_10945).
  Daidzin <=> Daidzein. Daidzin + H2O <=> Daidzein + beta-D-Glucose (R13051, EC 3.2.1.21). Catalysed by beta-glucosidase: QNH15_08350.
  Acyl-[acyl-carrier protein] + Malonyl-[acyl-carrier protein] <=> 3-Oxoacyl-[acyl-carrier protein] + CO2 + Acyl-carrier protein (R02768, EC 2.3.1.179). Catalysed by 3-oxoacyl-[acyl-carrier-protein] synthase II: fabF.

[Other genes on the map]
  atpB (QNH15_25045): F0F1 ATP synthase subunit A [K02108]
  atpF (QNH15_25035): F-type H+-transporting ATPase subunit b [K02109]
  atpE (QNH15_25040): F-type H+-transporting ATPase subunit c [K02110]
  atpA (QNH15_25025): F-type H+/Na+-transporting ATPase subunit alpha [K02111; EC 7.1.2.2, 7.2.2.1]
  atpD (QNH15_25015): F-type H+/Na+-transporting ATPase subunit beta [K02112; EC 7.1.2.2, 7.2.2.1]
  QNH15_25010: F0F1 ATP synthase subunit epsilon [K02114]
  atpG (QNH15_25020): F-type H+-transporting ATPase subunit gamma [K02115]
  ctaD (QNH15_10445): cytochrome c oxidase subunit I [K02274; EC 7.1.1.9]
  coxB (QNH15_10440): cytochrome c oxidase subunit II [K02275; EC 7.1.1.9]
  coxB (QNH15_24495): cytochrome c oxidase subunit II [K02275; EC 7.1.1.9]
  QNH15_24505: cytochrome c oxidase subunit 3 [K02299]
  cyoD (QNH15_21490): cytochrome o ubiquinol oxidase subunit IV [K02300]
  QNH15_23695: glucosamine-6-phosphate deaminase [K02564; EC 3.5.99.6]
  QNH15_14285: cytochrome b6 [K03887; EC 7.1.1.8]
  QNH15_06545: M15 family metallopeptidase [K07260; EC 3.4.17.14]
  QNH15_10630: stage V sporulation protein D [K08384]
  QNH15_25360: PBP1A family penicillin-binding protein [K21464; EC 2.4.99.28, 3.4.16.4]

[Modules complete in this genome]
  Valine/isoleucine biosynthesis, pyruvate => valine / 2-oxobutanoate => isoleucine (M00019)
  Cysteine biosynthesis, serine => cysteine (M00021)
  Shikimate pathway, phosphoenolpyruvate + erythrose-4P => chorismate (M00022)
  Riboflavin biosynthesis, plants and bacteria, GTP => riboflavin/FMN/FAD (M00125)
  Histidine biosynthesis, PRPP => histidine (M00026)
  Ornithine biosynthesis, glutamate => ornithine (M00028)
  De novo purine biosynthesis, PRPP + glutamine => IMP (M00048)
  Adenine ribonucleotide biosynthesis, IMP => ADP,ATP (M00049)
  Guanine ribonucleotide biosynthesis, IMP => GDP,GTP (M00050)
  Methionine salvage pathway (M00034)
  Formaldehyde assimilation, ribulose monophosphate pathway (M00345)
  Histidine degradation, histidine => N-formiminoglutamate => glutamate (M00045)
  Citrate cycle, first carbon oxidation, oxaloacetate => 2-oxoglutarate (M00010)
  Citrate cycle, second carbon oxidation, 2-oxoglutarate => oxaloacetate (M00011)
  Glyoxylate cycle (M00012)
  Glycolysis, core module involving three-carbon compounds (M00002)
  Gluconeogenesis, oxaloacetate => fructose-6P (M00003)
  Glycolysis (Embden-Meyerhof pathway), glucose => pyruvate (M00001)
  Pantothenate biosynthesis, valine/L-aspartate => pantothenate (M00119)
  Lysine biosynthesis, acetyl-DAP pathway, aspartate => lysine (M00525)
  Pentose phosphate pathway, non-oxidative phase, fructose-6P => ribose-5P (M00007)
  Proline biosynthesis, glutamate => proline (M00015)
  Coenzyme A biosynthesis, pantothenate => CoA (M00120)
  C5 isoprenoid biosynthesis, non-mevalonate pathway (M00096)
  Assimilatory sulfate reduction, sulfate => H2S (M00176)
  Cytochrome bc1 complex respiratory unit (M00151)
  Cytochrome c oxidase, prokaryotes (M00155)
  UDP-Glc biosynthesis, Glc => UDP-Glc (M00549)
  Glycine cleavage system (M00621)
  Galactose degradation, Leloir pathway, galactose => alpha-D-glucose-1P (M00632)
  Cytochrome aa3-600 menaquinol oxidase (M00416)
  Assimilatory nitrate reduction, nitrate => ammonia (M00531)
  UDP-Gal biosynthesis, Gal => UDP-Gal (M00554)
  Isoleucine biosynthesis, threonine => 2-oxobutanoate => isoleucine (M00570)
  F-type ATPase, prokaryotes and chloroplasts (M00157)
  Phosphate acetyltransferase-acetate kinase pathway, acetyl-CoA => acetate (M00579)
  Pentose phosphate pathway, archaea, fructose-6P => ribose-5P (M00580)
  Leucine biosynthesis, 2-oxoisovalerate => 2-oxoisocaproate (M00432)
  Fatty acid biosynthesis, elongation (M00083)
  CAM (Crassulacean acid metabolism), dark (M00168)
  Pyruvate oxidation, pyruvate => acetyl-CoA (M00307)
  beta-Oxidation (M00087)
  Phosphatidylethanolamine (PE) biosynthesis, PA => PS => PE (M00093)
  Lipoic acid biosynthesis, animals and bacteria, octanoyl-ACP => dihydrolipoyl-H => dihydrolipoyl-E2 (M00883)
  Proline metabolism (M00972)
  UDP-GlcNAc biosynthesis, prokaryotes, Fru-6P => UDP-GlcNAc (M00909)
  Pyridoxal phosphate biosynthesis, R5P + glyceraldehyde-3P + glutamine => pyridoxal-P (M00916)
  Thiamine salvage pathway, HMP/HET => TMP (M00899)
  UDP-MurNAc biosynthesis, Fru-6P => UDP-MurNAc (M00995)
  GDP-L-Fuc biosynthesis, GDP-Man => GDP-L-Fuc (M01016)
  PreQ1 biosynthesis, GTP => 7-Aminomethyl-7-deazaguanine (M00988)
  UDP-QuiNAc biosynthesis, UDP-GlcNAc => UDP-QuiNAc (M01009)
  UDP-Galf biosynthesis, UDP-Glc => UDP-Galf (M01004)
  GDP-Man biosynthesis, Fru-6P => GDP-Man (M01000)

[Related pathways]
  Glycolysis / Gluconeogenesis; Citrate cycle (TCA cycle); Pentose phosphate pathway; Pentose and glucuronate interconversions; Fructose and mannose metabolism; Galactose metabolism; Ascorbate and aldarate metabolism; Fatty acid biosynthesis; Fatty acid degradation; Ubiquinone and other terpenoid-quinone biosynthesis; Oxidative phosphorylation; Arginine biosynthesis; Purine metabolism; Pyrimidine metabolism; Alanine, aspartate and glutamate metabolism; Glycine, serine and threonine metabolism; Monobactam biosynthesis; Cysteine and methionine metabolism; Valine, leucine and isoleucine degradation; Valine, leucine and isoleucine biosynthesis; Lysine biosynthesis; Lysine degradation; Penicillin and cephalosporin biosynthesis; Arginine and proline metabolism; Carbapenem biosynthesis; Histidine metabolism; Tyrosine metabolism; Phenylalanine metabolism; Chlorocyclohexane and chlorobenzene degradation; Benzoate degradation; Fluorobenzoate degradation; Furfural degradation; Tryptophan metabolism; Phenylalanine, tyrosine and tryptophan biosynthesis; Novobiocin biosynthesis; beta-Alanine metabolism; Taurine and hypotaurine metabolism; Selenocompound metabolism; Cyanoamino acid metabolism; D-Amino acid metabolism; Glutathione metabolism; Starch and sucrose metabolism; Other glycan degradation; Amino sugar and nucleotide sugar metabolism; Streptomycin biosynthesis; Polyketide sugar unit biosynthesis; Acarbose and validamycin biosynthesis; O-Antigen nucleotide sugar biosynthesis; O-Antigen repeat unit biosynthesis; Exopolysaccharide biosynthesis; Peptidoglycan biosynthesis; Teichoic acid biosynthesis; Glycerolipid metabolism; Inositol phosphate metabolism; Glycerophospholipid metabolism; alpha-Linolenic acid metabolism; Sphingolipid metabolism; Pyruvate metabolism; Xylene degradation; Toluene degradation; Chloroalkane and chloroalkene degradation; Naphthalene degradation; Aminobenzoate degradation; Glyoxylate and dicarboxylate metabolism; Propanoate metabolism; Styrene degradation; Butanoate metabolism; C5-Branched dibasic acid metabolism; One carbon pool by folate; Methane metabolism; Carbon fixation by Calvin cycle; Other carbon fixation pathways; Thiamine metabolism; Riboflavin metabolism; Vitamin B6 metabolism; Nicotinate and nicotinamide metabolism; Pantothenate and CoA biosynthesis; Biotin metabolism; Lipoic acid metabolism; Folate biosynthesis; Porphyrin metabolism; Terpenoid backbone biosynthesis; Pinene, camphor and geraniol degradation; Nitrogen metabolism; Sulfur metabolism; Degradation of flavonoids; Biosynthesis of various plant secondary metabolites
